AGORA2 Bacillus cereus AH1273: ROS detoxification
Organism: Bacillus cereus AH1273
3 reactions and 13 genes.

reaction | equation | compartment | EC | gene rule | PMID
Superoxide Dismutase | 2 H+ + 2 superoxide → Hydrogen peroxide + O2 | cytosol | 1.15.1.1 | BCERE0030_RS19915 or BCERE0030_RS07110 or BCERE0030_RS23075 | -
hydrogen peroxide reductase (thioredoxin) | Hydrogen peroxide + Reduced thioredoxin → 2 H2O + Oxidized thioredoxin | cytosol | 1.11.1.7 | BCERE0030_RS03535 or BCERE0030_RS21085 or BCERE0030_RS10335 or BCERE0030_RS06705 or BCERE0030_RS01920 or BCERE0030_RS10920 or BCERE0030_RS23495 | -
Hydrogen-Peroxide:Hydrogen-Peroxide Oxidoreductase Ec:1.11.1.6 | 2 Hydrogen peroxide → 2 H2O + O2 | cytosol | 1.11.1.6 | BCERE0030_RS14110 or BCERE0030_RS05550 or BCERE0030_RS22430 | -